One subsystem of AGORA2 Streptococcus mutans 5DC8, a genome-scale metabolic model of Streptococcus mutans 5DC8, version 2.01: 14 reactions and 22 genes.

- beta-D-fructofuranose 2,6-bisphosphate(4-) + Water → D-Fructose 6-phosphate + hydrogenphosphate in the cytosol. Fructose-2, 6-Bisphosphate 2-Phosphatase (EC 3.1.3.46), encoded by D816_RS04345.
- D-Mannitol 1-phosphate + Nicotinamide adenine dinucleotide ⇌ D-Fructose 6-phosphate + proton + Nicotinamide adenine dinucleotide - reduced in the cytosol. mannitol-1-phosphate 5-dehydrogenase (EC 1.1.1.17), encoded by (D816_RS04490 or WP_002310291.1) or (WP_002310291.1 or D816_RS04490).
- D-Mannose 6-phosphate ⇌ D-Fructose 6-phosphate in the cytosol. Mannose-6-Phosphate Isomerase (EC 5.3.1.8), encoded by D816_RS01540 or WP_002262655.1.
- Nicotinamide adenine dinucleotide + D-Sorbitol 6-phosphate ⇌ D-Fructose 6-phosphate + proton + Nicotinamide adenine dinucleotide - reduced in the cytosol. sorbitol-6-phosphate dehydrogenase (EC 1.1.1.140), encoded by (D816_RS08345 or WP_002278496.1) or (WP_002278496.1 or D816_RS08345).
- ATP + L-fucose → ADP + L-Fucose 1-phosphate + proton in the cytosol. Fucokinase (EC 2.7.1.52), encoded by pfkB or D816_RS09115 or pfkB or D816_RS05865.
- ATP + D-Mannose → ADP + proton + D-Mannose 6-phosphate in the cytosol. Hexokinase (D-Mannose:ATP) (EC 2.7.1.1, 2.7.1.7), no gene assigned.
- Water + mannotriose (beta-1,4) ⇌ D-Galactose + Melibiose in the cytosol. Alpha-galactosidase (EC 3.2.1.22), encoded by WP_002290347.1 or D816_RS05830.
- Nicotinamide adenine dinucleotide + D-glucitol → D-Fructose + proton + Nicotinamide adenine dinucleotide - reduced in the cytosol. D-Sorbitol Dehydrogenase (D-Fructose Producing) (EC 1.1.1.14, 1.1.1.15), no gene assigned.
- ATP + D-Fructose → ADP + D-Fructose 6-phosphate + proton in the cytosol. Hexokinase (D-Fructose:ATP) (EC 2.7.1.1, 2.7.1.4), encoded by WP_002267139.1 or D816_RS01535.
- ATP + D-Fructose → ADP + D-Fructose 1-phosphate + proton in the cytosol. Ketohexokinase (EC 2.7.1.3), encoded by D816_RS04735.
- D-Fructose 1-phosphate ⇌ Dihydroxyacetone phosphate + D-Glyceraldehyde in the cytosol. D-Fructose 1-Phosphate D-Glyceraldehyde-3-Phosphate-Lyase (EC 4.1.2.13), encoded by D816_RS09170.
- ATP + D-Glyceraldehyde → ADP + Glyceraldehyde 3-phosphate + proton in the cytosol. Triokinase (EC 2.7.1.28), encoded by WP_002310327.1 or D816_RS04165.
- D-glucose ⇌ D-Fructose in the cytosol. xylose isomerase (EC 5.3.1.5), encoded by I6L88_RS07480 or D816_RS08350.
- Water + Nicotinamide adenine dinucleotide + Salicylaldehyde ⇌ 2 proton + Nicotinamide adenine dinucleotide - reduced + Salicylic acid, o-Hydroxybenzoic acid in the cytosol. salicylaldehyde:NAD+ oxidoreductase, encoded by D816_RS05370 or I6L88_RS04405.

Subsystem: Fructose and mannose metabolism